Gut microbiome atlas model msp_0379: Pentose phosphate pathway
Organism: Merdimonas faecis (metagenomic species pangenome msp_0379)
15 reactions.
The model file names no subsystems; reactions are grouped by the subsystem or pathway that their identifiers have in BiGG, VMH, KEGG or MetaCyc, so a group may be only a fragment of its pathway.

reaction | equation | compartment | EC | gene rule | PMID
ATP:D-ribose 5-phosphotransferase | ATP + D-Ribose => ADP + ribose-5-phosphate | cytosol | 2.7.1.15 | - | -
ATP:D-ribose-5-phosphate pyrophosphotransferase | ATP + ribose-5-phosphate => AMP + PRPP | cytosol | 2.7.6.1 | - | -
D-Ribose-5-phosphate ketol-isomerase | ribose-5-phosphate <=> D-Ribulose5-phosphate | cytosol | 5.3.1.6 | - | -
D-Ribulose-5-phosphate 3-epimerase | D-Ribulose5-phosphate <=> D-Xylulose5-phosphate | cytosol | 5.1.3.1 | - | -
D-arabino-3-Hexulose 6-phosphate formaldehyde-lyase | Formaldehyde + D-Ribulose5-phosphate => D-arabino-6-Phospho-hex-3-ulose | cytosol | 4.1.2.- | - | -
D-Ribose 1,5-phosphomutase | Ribose 1-phosphate <=> ribose-5-phosphate | cytosol | 5.4.2.2, 5.4.2.7 | - | -
D-gluconate:NADP+ oxidoreductase | NADPH + H+ + 2-Dehydro-D-gluconate => NADP + GLCN | cytosol | 1.1.1.215 | - | -
6-Phospho-2-dehydro-D-gluconate:NAD+ 2-oxidoreductase | NADH + H+ + 6-Phospho-2-dehydro-D-gluconate => NAD + 6-Phospho-D-gluconate | cytosol | 1.1.1.43 | - | -
6-phospho-D-gluconate:NADP+ 2-oxidoreductase | NADPH + H+ + 6-Phospho-2-dehydro-D-gluconate => NADP + 6-Phospho-D-gluconate | cytosol | 1.1.1.43 | - | -
6-Phospho-D-glucono-1,5-lactone lactonohydrolase | H2O + 6-phospho-D-glucono-1-5-lactone => H+ + 6-Phospho-D-gluconate | cytosol | 3.1.1.31 | - | -
2-Deoxy-D-ribose 1-phosphate 1,5-phosphomutase | deoxyribose-1-phosphate <=> deoxyribose-5-phosphate | cytosol | 5.4.2.7 | - | -
2-Deoxy-D-ribose-5-phosphate acetaldehyde-lyase | deoxyribose-5-phosphate <=> Acetaldehyde + Glyceraldehyde3-phosphate | cytosol | 4.1.2.4 | - | -
Sedoheptulose-7-phosphate:D-glyceraldehyde-3-phosphate | Glyceraldehyde3-phosphate + Sedoheptulose7-phosphate => ribose-5-phosphate + D-Xylulose5-phosphate | cytosol | 2.2.1.1 | - | -
Sedoheptulose-7-phosphate:D-glyceraldehyde-3-phosphate | Glyceraldehyde3-phosphate + Sedoheptulose7-phosphate <=> D-fructose-6-phosphate + D-Erythrose4-phosphate | cytosol | 2.2.1.2 | - | -
Deoxyribokinase | ADP + deoxyribose-5-phosphate <=> ATP + Thyminose | cytosol | 2.7.1.15 | - | -